bin_151 (msysbio/microbetag): Transport, Outer Membrane
Organism: an organism or community that the file does not name
34 reactions and 3 genes.
The model file names no subsystems; reactions are grouped by the subsystem or pathway that their identifiers have in BiGG, VMH, KEGG or MetaCyc, so a group may be only a fragment of its pathway.

reaction | equation | compartment | EC | gene rule | PMID
3MBtex: 3-methylbutanoic acid transport via diffusion (extracellular to periplasm) | 3-Methylbutanoic acid [extracellular space] ⇌ 3-Methylbutanoic acid [periplasm] | several | - | c_000000126280_8 | -
4HBALDtex: 4-hydroxybenzaldehyde transport via diffusion (extracellular to periplasm) | 4-Hydroxybenzaldehyde [extracellular space] ⇌ 4-Hydroxybenzaldehyde [periplasm] | several | - | c_000000126280_8 | -
4HBZtex: 4-Hydroxybenzoate transport (extracellular) | 4-Hydroxybenzoate [extracellular space] ⇌ 4-Hydroxybenzoate [periplasm] | several | - | c_000000126280_8 | -
ASO4tex: Arsenate transporter (extracellular to periplasm) | Arsenate [extracellular space] ⇌ Arsenate [periplasm] | several | - | c_000000126280_8 | -
BZtex: Benzoate transport via diffusion (extracellular to periplasm) | Benzoate [extracellular space] ⇌ Benzoate [periplasm] | several | - | c_000000126280_8 | -
COt_1: Co transport via diffusion (extracellular to periplasm) | Carbon monoxide [extracellular space] ⇌ Carbon monoxide [periplasm] | several | - | none (spontaneous) | -
CRO4tex: Cromate transport via diffusion (extracellular to periplasm) | Chromate [extracellular space] ⇌ Chromate [periplasm] | several | - | c_000000126280_8 | -
CU2tonex: Cupper transport via ton system  extracellular | Copper [extracellular space] + H+ [periplasm] → Copper [periplasm] + H+ [cytosol] | several | - | c_000000061316_2 | -
FE3DCITtonex: Ferric-dicitrate transport via ton system (extracellular) | Fe(III)dicitrate [extracellular space] + H+ [periplasm] → Fe(III)dicitrate [periplasm] + H+ [cytosol] | several | - | c_000000061316_2 or c_000000061316_3 | -
FEENTERtonex: Fe-enterobactin transport via ton system (extracellular) | Fe-enterobactin [extracellular space] + H+ [periplasm] → Fe-enterobactin [periplasm] + H+ [cytosol] | several | - | c_000000061316_2 or c_000000061316_3 | -
GUAtex: Guanine transport via diffusion (extracellular to periplasm) | Guanine [extracellular space] ⇌ Guanine [periplasm] | several | - | c_000000126280_8 | -
OXFOtex: Oxalate:Formate antiporter (extracellular to periplasm) | Oxalate [extracellular space] ⇌ Oxalate [periplasm] | several | - | c_000000126280_8 | -
PHEMEtonex: Heme ton dependend transport system  extracellular to periplasm | H+ [periplasm] + Protoheme [extracellular space] → H+ [cytosol] + Protoheme [periplasm] | several | - | c_000000061316_2 | -
SALCHS4FEtonex: Salmochelin S4 Fe III transport via ton system extracellular | H+ [periplasm] + Salmochelin-S4-Fe-III [extracellular space] → H+ [cytosol] + Salmochelin-S4-Fe-III [periplasm] | several | - | c_000000061316_3 | -
TOLtex: Toluene  outer membrane porin transport | Toluene [extracellular space] ⇌ Toluene [periplasm] | several | - | c_000000126280_8 | -
Boundary reactions, extracellular space, both ways: 2,5-diketo-D-gluconate; 2-Dehydro-D-gluconate; 4-aminobenzoyl-glutamate; Adenosine; Beta alanylL alanine; Beta alanyl beta alanine; Beta alanylL glycine; Beta alanylL leucine; Beta Alaninamide; L-Carnosine; Choline sulfate; Creatine cytosol; N,N-Dimethylglycine; Bicarbonate; 5-Methylcytosine; Uridine.
Boundary reactions, extracellular space, leaves the system: Maltose; 2 4 6 Trinitrotoluene.
Boundary reactions, periplasm, leaves the system: Protoheme.

Genes: c_000000126280_8, c_000000061316_2, c_000000061316_3